One subsystem of B2M13 (sirno/niche_expansion_data), a genome-scale metabolic model of an organism or community that the file does not name: 3 reactions and 1 gene.
The model file names no subsystems; reactions are grouped by the subsystem or pathway that their identifiers have in BiGG, VMH, KEGG or MetaCyc, so a group may be only a fragment of its pathway.

reaction | equation | compartment | EC | gene rule | PMID
Raffinose galactohydrolase | H2O + Raffinose => D-Galactose + Sucrose | cytosol | 3.2.1.22 | SEED_fig_6666666_289157_peg_3119 | -
Beta-glucuronidase (tryptophanyl) | H2O + Tryptophanyl-beta-D-glucuronide => D-Glucuronate + H+ + L-Tryptophan | cytosol | - | - | -
Glucuronosyltransferase (tryptophanyl) | L-Tryptophan + UDP-D-glucuronate <=> UDP + Tryptophanyl-beta-D-glucuronide | cytosol | - | - | -

Subsystem: Galactose metabolism